Penicillin and cephalosporin biosynthesis in Escherichia coli O127:H6 (strain E2348/69 / EPEC)
Subsystem of Path2Models BMID000000140531, a genome-scale metabolic model of Escherichia coli O127:H6 (strain E2348/69 / EPEC). It holds 1 reaction and 1 gene.
The model assigns no subsystems; reactions are grouped by the KEGG pathway of their KEGG reaction, so a group may be only a fragment of its pathway. Arrows are two-way because the pipeline did not curate directions.

reaction | equation | compartment | EC | gene rule | PMID
Penicillin hydrolase | H2O + penicillin <=> penicilloic acid | intracellular | 3.5.2.6 | E2348C_4478 | -